SRR9219825.asm1 (Gibbons-Lab/2021_microbiome_course_data): Methionine Metabolism
Organism: an organism or community that the file does not name
27 reactions and 15 genes.
The model file names no subsystems; reactions are grouped by the subsystem or pathway that their identifiers have in BiGG, VMH, KEGG or MetaCyc, so a group may be only a fragment of its pathway.

reaction | equation | compartment | EC | gene rule | PMID
Acireductone dioxygenase | 1,2-Dihydroxy-5-(methylthio)pent-1-en-3-one + O2 -> 4-Methylthio-2-oxobutanoate + Formate + H+ | cytosol | 1.13.11.54 | - | -
Methionine transaminase | 4-Methylthio-2-oxobutanoate + L-Glutamate <-> 2-Oxoglutarate + H+ + L-Methionine | cytosol | 2.6.1.5, 2.6.1.57 | k141_21_19 | -
Methionine adenosyltransferase | ATP + H2O + L-Methionine -> S-Adenosyl-L-methionine + Phosphate + Diphosphate | cytosol | 2.5.1.6 | k141_20_484 | -
Cytosine 5 methyltransferase | S-Adenosyl-L-methionine + Cytosine <-> 5-Methylcytosine + S-Adenosyl-L-homocysteine + H+ | cytosol | 2.1.1.37 | - | -
S-adenosylhomocysteine nucleosidase | S-Adenosyl-L-homocysteine + H2O -> Adenine + S-Ribosyl-L-homocysteine | cytosol | 3.2.2.9 | k141_66_120 | -
S-ribosylhomocysteine cleavage enzyme | S-Ribosyl-L-homocysteine -> 4,5-dihydroxy-2,3-pentanedione + L-Homocysteine | cytosol | 4.4.1.21 | k141_20_550 | -
Cystathionine beta synthase | L-Homocysteine + L-Serine -> L-Cystathionine + H2O | cytosol | 4.2.1.22 | k141_20_554 | -
Cystathionine g lyase | L-Cystathionine + H2O -> 2-Oxobutanoate + L-Cysteine + Ammonium | cytosol | 4.4.1.1 | k141_20_553 or k141_38_3 | -
Metb1 (rev) | O Acetyl L homoserine + L-Cysteine <-> Acetate + L-Cystathionine + H+ | cytosol | 2.5.1.48 | k141_20_530 or k141_20_553 | -
HCYSS2 | Acetate + H+ + L-Homocysteine + Sulfite + Oxidized thioredoxin -> O Acetyl L homoserine + Reduced thioredoxin + Thiosulfate | cytosol | - | k141_20_415 | -
O acetylhomoserine  thiol  lyase | O Acetyl L homoserine + Methanethiol -> Acetate + H+ + L-Methionine | cytosol | 2.5.1.49 | k141_20_415 or (k141_20_554 and k141_38_3) | -
Methionine g lyase | H2O + L-Methionine -> 2-Oxobutanoate + Methanethiol + Ammonium | cytosol | 4.4.1.11 | k141_20_415 or k141_20_553 | -
MS_1 | L-Homocysteine + 5 Methyltetrahydropteroyltri L glutamate C25H36N8O12 <-> Tetrahydropteroyltri L glutamate C24H34N8O12 + L-Methionine | cytosol | - | k141_20_91 | -
O acetylhomoserine  thiol  lyase | O Acetyl L homoserine + Hydrogen sulfide -> Acetate + H+ + L-Homocysteine | cytosol | 2.5.1.49 | k141_20_415 or k141_20_553 or k141_38_3 | -
Homocysteine S-methyltransferase | S-Adenosyl-L-methionine + L-Homocysteine -> S-Adenosyl-L-homocysteine + H+ + L-Methionine | cytosol | 2.1.1.10 | k141_51_137 | -
Homocysteine Methyltransferase | L-Homocysteine + S-Methyl-L-methionine -> H+ + 2 L-Methionine | cytosol | 2.1.1.10 | - | -
Methionine synthase | 5-Methyltetrahydrofolate + L-Homocysteine -> H+ + L-Methionine + 5,6,7,8-Tetrahydrofolate | cytosol | 2.1.1.13 | k141_20_241 | -
5 methyltetrahydropteroyltriglutamate homocysteine S methyltransferase | L-Homocysteine + 5 Methyltetrahydropteroyltri L glutamate C25H36N8O12 -> Tetrahydropteroyltri L glutamate C24H34N8O12 + L-Methionine | cytosol | 2.1.1.14 | k141_20_241 | -
O succinylhomoserine lyase  H2S | Hydrogen sulfide + O-Succinyl-L-homoserine <-> L-Homocysteine + Succinate + H+ | cytosol | 2.5.1.-, 2.5.1.48 | k141_20_553 or k141_38_3 | -
O-succinylhomoserine lyase (H2S) | Hydrogen sulfide + O-Succinyl-L-homoserine <-> H+ + L-Homocysteine + Succinate | cytosol | 2.5.1.-, 2.5.1.48 | k141_20_415 or k141_20_553 | -
L-methionine-S-oxide reductase | L-Methionine Sulfoxide + Reduced thioredoxin -> H2O + L-Methionine + Oxidized thioredoxin | cytosol | 1.8.4.13, 1.8.4.14 | - | -
L-methionine-R-sulfoxide reductase | L-methionine-R-sulfoxide + Reduced thioredoxin -> H2O + L-Methionine + Oxidized thioredoxin | cytosol | 1.8.4.14 | - | -
Cystathionine b-lyase | L-Cystathionine + H2O -> L-Homocysteine + Ammonium + Pyruvate | cytosol | 4.4.1.8 | k141_20_381 or k141_20_530 or k141_20_553 or k141_51_215 | -
O-succinylhomoserine lyase (L-cysteine) | L-Cysteine + O-Succinyl-L-homoserine -> L-Cystathionine + H+ + Succinate | cytosol | 2.5.1.48 | k141_20_415 or k141_20_530 or k141_20_553 or k141_38_3 | -
Homoserine O trans acetylase | Acetyl-CoA + L-Homoserine -> O Acetyl L homoserine + CoA | cytosol | 2.3.1.31 | k141_20_415 or k141_59_49 | -
Homoserine O-succinyltransferase | L-Homoserine + Succinyl-CoA -> CoA + O-Succinyl-L-homoserine | cytosol | 2.3.1.46 | k141_59_49 | -
O succinylhomoserine lyase  elimination   reversible | H2O + O-Succinyl-L-homoserine -> 2-Oxobutanoate + H+ + Ammonium + Succinate | cytosol | 2.5.1.48, 4.2.99.9 | k141_20_553 or k141_38_3 | -